De Novo Triacylglycerol Biosynthesis TG(a-21:0/i-21:0/i-14:0) (PW164622)

Organism: Bos taurus
Category: Metabolic
Propagated by homology from PW039571

Summary:
A triglyceride (TG, triacylglycerol, TAG, or triacylglyceride) is an ester derived from glycerol and three fatty acids. Triglycerides are the main constituents of body fat in humans and other animals, as well as vegetable fat. They are also present in the blood to enable the bidirectional transference of adipose fat and blood glucose from the liver, and are a major component of human skin oils. (Wikipedia) De novo biosynthesis of triglycerides is also known as the phosphatidic acid pathway, and it is mainly associated with the liver and adipose tissue. All membrane-localized enzymes are coloured dark green in the image. First, dihydroxyacetone phosphate (or glycerone phosphate) from glycolysis is used by the cytosolic enzyme glycerol-3-phosphate dehydrogenase [NAD(+)] to synthesize sn-glycerol 3-phosphate. Second, the mitochondrial outer membrane enzyme glycerol-3-phosphate acyltransferase esterifies an acyl-group to the sn-1 position of sn-glycerol 3-phosphate to form 1-acyl-sn-glycerol 3-phosphate (lysophosphatidic acid or LPA). The next three steps are localized to the endoplasmic reticulum membrane. The enzyme 1-acyl-sn-glycerol-3-phosphate acyltransferase converts LPA into phosphatidic acid (1,2-diacyl-sn-glycerol 3-phosphate) by esterifying an acyl-group to the sn-2 position of the glycerol backbone. Next, magnesium-dependent phosphatidate phosphatase catalyzes the conversion of phosphatidic acid into diacylglycerol. Last, the enzyme diacylglycerol O-acyltransferase synthesizes triacylglycerol from diacylglycerol and a fatty acyl-CoA.

Proteins:
Glycerol-3-phosphate dehydrogenase [NAD(+)], cytoplasmic (GPD1, Q5EA88)

Metabolites:
Anteisoheneicosanoyl-CoA; Coenzyme A; DG(a-21:0/i-21:0/0:0); Dihydroxyacetone phosphate; Glycerol 3-phosphate; Hydrogen Ion; Isoheneicosanoyl-CoA; Isotetradecanoyl-CoA; LysoPA(a-21:0/0:0); NAD; NADH; PA(a-21:0/i-21:0); Phosphate; TG(a-21:0/i-21:0/i-14:0); Water

Reactions among these elements:
1. Dihydroxyacetone phosphate + NADH => Glycerol 3-phosphate + NAD; catalysed by Glycerol-3-phosphate dehydrogenase [NAD(+)], cytoplasmic (GPD1)
2. Anteisoheneicosanoyl-CoA + Glycerol 3-phosphate => Coenzyme A + LysoPA(a-21:0/0:0); catalysed by Glycerol-3-phosphate acyltransferase (GNPAT)
3. LysoPA(a-21:0/0:0) + Isoheneicosanoyl-CoA => Coenzyme A + PA(a-21:0/i-21:0); catalysed by 1-Acyl-sn-glycerol-3-phosphate acyltransferase (AGPAT1)
4. PA(a-21:0/i-21:0) + Water => DG(a-21:0/i-21:0/0:0) + Phosphate; catalysed by Phosphatidate phosphatase
5. DG(a-21:0/i-21:0/0:0) + Isotetradecanoyl-CoA => TG(a-21:0/i-21:0/i-14:0) + Coenzyme A; catalysed by Diacylglycerol O-acyltransferase